Pathway: Nitrogen metabolism - Nocardioides sp. Arc9.136
KEGG pathway nocr00910
Organism: Nocardioides sp. Arc9.136 (Prokaryotes > Bacteria > Actinomycetota > Nocardioides)
The steps and any description are KEGG's general ones. This genome's genes are matched to them by orthology.
Class: Metabolism > Energy metabolism

The biological process of the nitrogen cycle is a complex interplay among different microorganisms catalyzing different reactions, where nitrogen is found in various oxidation states ranging from +5 in nitrate to -3 in ammonia. The core nitrogen cycle involves four reduction pathways and two oxidation pathways. Nitrogen fixation is the process of reducing atmospheric molecular nitrogen to ammonia, a biologically useful reduced form incorporated into amino acids and other vital compounds. The ability of fixing atmospheric nitrogen by the nitrogenase enzyme complex is present in restricted prokaryotes (diazotrophs). The other reduction pathways are assimilatory nitrate reduction and dissimilatory nitrate reduction both for conversion to ammonia, and denitrification. Denitrification is a respiration in which nitrate or nitrite is reduced as a terminal electron acceptor under low oxygen or anoxic conditions, producing gaseous nitrogen compounds (N2, NO and N2O) to the atmosphere. The two oxidation pathways are nitrification and anaerobic ammonium oxidation (anammox). Nitrification is the oxidation of ammonia (NH3) with oxygen into nitrite followed by the oxidation of nitrite into nitrate. The first step is performed by ammonia-oxidizing microorganisms (e.g., Nitrosomonas and Nitrosococcus) and the second step by nitrite-oxidizing microorganisms (e.g., Nitrobacter). Anammox is a biochemical process of oxidizing ammonium (NH4+) into dinitrogen gas (N2) using nitrite as an electron acceptor. It occurs in the anammoxosome, a membrane bound compartment inside the cytoplasm, of anammox bacteria (e.g., Planctomycetes).

Assimilatory nitrate reduction, nitrate => ammonia (module M00531, partly present):
1) Nitrate <=> Nitrite. Nitrite + Acceptor + H2O <=> Nitrate + Reduced acceptor (R00798, EC 1.7.99.-). Catalysed by assimilatory nitrate reductase catalytic subunit: OSR43_01515.
2) Nitrite => Ammonia. Ammonia + 3 NAD+ + 2 H2O <=> Nitrite + 3 NADH + 3 H+ (R00787, EC 1.7.1.15, 1.7.1.4). Catalysed by nitrite reductase (NADH) large subunit: nirB (OSR43_01525); nitrite reductase (NADH) small subunit: nirD (OSR43_01530), nirD (OSR43_18395); nitrite reductase [NAD(P)H] large subunit: OSR43_01520. Alternatively: Ammonia + 3 NADP+ + 2 H2O <=> Nitrite + 3 NADPH + 3 H+ (R00789, EC 1.7.1.4). Catalysed by nitrite reductase [NAD(P)H] large subunit: OSR43_01520.

Further reactions:
- Carbamoyl phosphate => Carbamate. ATP + Carbamate <=> ADP + Carbamoyl phosphate (R01395, EC 2.7.2.2). Catalysed by carbamate kinase: OSR43_01845.
- Ammonia => L-Glutamine. ATP + L-Glutamate + Ammonia <=> ADP + Orthophosphate + L-Glutamine (R00253, EC 6.3.1.2). Catalysed by glutamine synthetase: OSR43_10130, glnA (OSR43_13090), OSR43_13565.
- L-Glutamate <=> Ammonia. L-Glutamate + NAD+ + H2O <=> 2-Oxoglutarate + Ammonia + NADH + H+ (R00243, EC 1.4.1.2, 1.4.1.3). Catalysed by glutamate dehydrogenase (NAD(P)+): OSR43_12925; glutamate dehydrogenase: OSR43_05525.
- L-Glutamate <=> Ammonia. L-Glutamate + NADP+ + H2O <=> 2-Oxoglutarate + Ammonia + NADPH + H+ (R00248, EC 1.4.1.13, 1.4.1.3, 1.4.1.4). Catalysed by glutamate dehydrogenase (NAD(P)+): OSR43_12925; glutamate dehydrogenase (NADP+): gdhA (OSR43_05925); glutamate synthase (NADPH) large chain: gltB (OSR43_08375); glutamate synthase (NADPH) small chain: OSR43_08380.
- L-Glutamine => L-Glutamate. 2 L-Glutamate + NADP+ <=> L-Glutamine + 2-Oxoglutarate + NADPH + H+ (R00114, EC 1.4.1.13). Catalysed by glutamate synthase (NADPH) large chain: gltB; glutamate synthase (NADPH) small chain: OSR43_08380.
- CO2 => HCO3-. HCO3- + H+ <=> CO2 + H2O (R10092, EC 4.2.1.1). Catalysed by carbonic anhydrase: OSR43_08685.
- 2-Nitropropane => Nitrite. Ethylnitronate + Oxygen + Reduced FMN <=> Acetaldehyde + Nitrite + FMN + H2O (R00025, EC 1.13.12.16). Catalysed by nitronate monooxygenase: OSR43_02030.

Other genes on the map:
- OSR43_01510: MFS transporter, NNP family, nitrate/nitrite transporter [K02575]

Compounds on the reference map, across all species:
Oxygen; CO2; Ammonia; L-Glutamate; Formate; L-Glutamine; Nitrite; Carbamoyl phosphate; Hydroxylamine; Nitrate; HCO3-; Formamide; Nitric oxide; Nitrogen; Nitrile; Nitrous oxide; Cyanate; Carbamate; Hydrazine; Nitroalkane

Related pathways:
- Arginine biosynthesis; Alanine, aspartate and glutamate metabolism; Cyanoamino acid metabolism; Glyoxylate and dicarboxylate metabolism; Methane metabolism; Other carbon fixation pathways
